Reactions with no subsystem in Enterococcus faecium E0164
Subsystem of AGORA2 Enterococcus faecium E0164, a genome-scale metabolic model of Enterococcus faecium E0164, version 2.01. It holds 6 reactions and 6 genes.

- ADP [cytosol] + 4 H+ [extracellular space] + phosphate [cytosol] -> ATP [cytosol] + H2O [cytosol] + 3 H+ [cytosol]. ATP synthase (four protons for one ATP) (EC 3.6.3.14), encoded by unknown gene and OGC_RS10190 and unknown gene and OGC_RS10195 and unknown gene and OGC_RS10185 and OGC_RS10180 and unknown gene and OGC_RS10200. MetaNetX MNXR81785.
- Reduced ferredoxin + NADP+ -> Oxidized ferredoxin + H+ + NADPH in the cytosol. frdo (EC 1.18.1.2), no gene assigned.
- H+ + Menaquinone 8 + NADH -> Menaquinol 8 + NAD+ in the cytosol. NADH dehydrogenase (menaquinone-8 & 0 protons) (EC 1.6.5.3), encoded by OGC_RS16330. MetaNetX MNXR83428.
- H+ + NADH + Ubiquinone-8 -> NAD+ + Ubiquinol-8 in the cytosol. NADH dehydrogenase (ubiquinone-8 ) (EC 1.6.5.3), encoded by OGC_RS16330. MetaNetX MNXR83430.
- 2-Demethylmenaquinone 8 + H+ + NADH -> 2-Demethylmenaquinol 8 + NAD+ in the cytosol. NADH dehydrogenase (demethylmenaquinone-8 & 0 protons) (EC 1.6.5.3), encoded by OGC_RS16330. MetaNetX MNXR26765.
- 0.0079397 10-Formyltetrahydrofolate + 0.0079397 2-Demethylmenaquinone 8 + 0.0079397 5-Methyltetrahydrofolate + 0.0079397 acyl carrier protein + 0.0018061 Peptidoglycan polymer (n subunits) + 0.0079397 Adenosylcobalamin + 0.0018061 Anteisoheptadecanoyllipoteichoic acid (n=24), linked, unsubstituted + 0.0018061 Anteisoheptadecanoyllipoteichoic acid (n=24), linked, N-acetyl-D-glucosamine + 0.0018061 Anteisoheptadecanoyllipoteichoic acid (n=24), linked, D-alanine substituted + 0.0018061 Anteisoheptadecanoyllipoteichoic acid (n=24), linked, glucose substituted + 0.26756 L-alanine + 0.0079397 S-Adenosyl-L-methionine + 0.1934 L-arginine + 0.14833 L-asparagine + 0.14833 L-aspartate + 41.2914 ATP + 0.0079397 calcium(2+) + 0.0079397 Chloride + 0.0085871 cardiolipin (tetraoctadecanoyl, n-C18:0) + 0.0085871 cardiolipin (14-methyl-hexadecanoyl, anteiso-C17) + 0.0085871 cardiolipin (15-methyl-hexadecanoyl, iso-C17) + 0.0079397 CoA + 0.0079397 Co2+ + 0.026124 CTP + 0.0079397 Cu2+ + 0.056954 L-cysteine + 0.016045 dATP + 0.010831 dCTP + 0.010831 dGTP + DNA replication + 0.016045 dTTP + 0.0079397 FAD + 0.0079397 Fe2+ + 0.0079397 Fe3+ + 0.261 L-glutamine + 0.261 L-glutamate + 0.40933 Glycine + 0.0018061 glycerol teichoic acid (n=45), linked, unsubstituted + 0.0018061 glycerol teichoic acid (n=45), linked, D-ala substituted + 0.0018061 glycerol teichoic acid (n=45), linked, glucose substituted + 0.0079397 Reduced glutathione + 0.042403 GTP + 41.257 H+ + 0.081948 L-histidine + 0.0018061 Isoheptadecanoyllipoteichoic acid (n=24), linked, unsubstituted + 0.0018061 Isoheptadecanoyllipoteichoic acid (n=24), linked, N-acetyl-D-glucosamine + 0.0018061 Isoheptadecanoyllipoteichoic acid (n=24), linked, D-alanine substituted + 0.0018061 Isoheptadecanoyllipoteichoic acid (n=24), linked, glucose substituted + 0.27043 L-isoleucine + 0.0079397 potassium + 0.34746 L-leucine + 0.3237 L-lysine + 0.1135 L-methionine + 0.0079397 magnesium + 0.0079397 Mn2+ + 0.0079397 Menaquinone 8 + 0.0079397 NAD+ + 0.0079397 NADP+ + 0.0085871 phosphatidylethanolamine (dioctadecanoyl, n-C18:0) + 0.0085871 Phosphatidylethanolamine (14-methyl-hexadecanoyl, anteiso-C17) + 0.0085871 Phosphatidylethanolamine (15-methyl-hexadecanoyl, iso-C17) + 0.0085871 Phosphatidylglycerol (dioctadecanoyl, n-C18:0) + 0.0085871 Phosphatidylglycerol (14-methyl-hexadecanoyl, anteiso-C17) + 0.0085871 Phosphatidylglycerol (15-methyl-hexadecanoyl, iso-C17) + 0.17619 L-phenylalanine + 0.0079397 Protoheme + 0.16103 L-proline + Protein biosynthesis + 0.0079397 Putrescine + 0.0079397 Pyridoxal 5-phosphate + 0.0079397 Ubiquinone-8 + 0.0079397 Riboflavin + RNA transcription + 0.21675 L-serine + 0.0079397 Siroheme + 0.0079397 sulfate + 0.0079397 Spermidine + 0.0018061 Stearoyllipoteichoic acid (n=24), linked, unsubstituted + 0.0018061 Stearoyllipoteichoic acid (n=24), linked, N-acetyl-D-glucosamine + 0.0018061 Stearoyllipoteichoic acid (n=24), linked, D-alanine substituted + 0.0018061 Stearoyllipoteichoic acid (n=24), linked, glucose substituted + 0.0018061 minor teichoic acid (acetylgalactosamine glucose phosphate, n=30) + 0.0079397 5,6,7,8-Tetrahydrofolate + 0.0079397 Thiamine diphosphate + 0.18684 L-threonine + 0.054496 L-tryptophan + 0.11104 L-tyrosine + 0.0018061 Undecaprenyl diphosphate + 0.028225 UTP + 0.30772 L-valine + 0.0079397 Zinc -> 0.0072242 Peptidoglycan polymer (n-1 subunits) + 41.257 ADP + 0.0079397 apoprotein + Produced biomass + 0.0079397 Cobinamide + 0.0079397 5,6-Dimethylbenzimidazole + 45.354 H2O + 41.2491 phosphate + 0.1849 Diphosphate in the cytosol. bio1, no gene assigned.

Genes: OGC_RS10190, OGC_RS10195, OGC_RS10185, OGC_RS10180, OGC_RS10200, OGC_RS16330